AGORA2 Clostridium massilioamazoniensis ND2: Glyoxylate and dicarboxylate metabolism
Organism: Clostridium massilioamazoniensis ND2
3 reactions and 5 genes.

- Formate + NAD+ → CO2 + NADH in the cytosol. Formate Dehydrogenase (EC 1.2.1.2), encoded by Clostridium_massilioamazoniensis_ND2.RAST.CDS.816 or Clostridium_massilioamazoniensis_ND2.RAST.CDS.1402. Rhea 15988; KEGG R00519; MetaNetX MNXR99475.
- glyoxylate + H2O + NAD+ → 2 H+ + NADH + oxalate(2-) in the cytosol. Glyoxylate Oxidase, encoded by Clostridium_massilioamazoniensis_ND2.RAST.CDS.2983. MetaNetX MNXR100304.
- L-tartrate → H2O + Oxaloacetate in the cytosol. L(+)-tartrate dehydratase (EC 4.2.1.32), encoded by Clostridium_massilioamazoniensis_ND2.RAST.CDS.3030 or Clostridium_massilioamazoniensis_ND2.RAST.CDS.3031. MetaNetX MNXR8544.

Genes: Clostridium_massilioamazoniensis_ND2.RAST.CDS.816, Clostridium_massilioamazoniensis_ND2.RAST.CDS.1402, Clostridium_massilioamazoniensis_ND2.RAST.CDS.2983, Clostridium_massilioamazoniensis_ND2.RAST.CDS.3030, Clostridium_massilioamazoniensis_ND2.RAST.CDS.3031